One subsystem of Path2Models BMID000000142093, a genome-scale metabolic model of Escherichia coli O104:H4 (strain 2011C-3493): 4 reactions and 7 genes.
The model assigns no subsystems; reactions are grouped by the KEGG pathway of their KEGG reaction, so a group may be only a fragment of its pathway. Arrows are two-way because the pipeline did not curate directions.

1. R08034, EC 1.12.7.2, 1.12.99.6, 1.2.7.1, 1.2.7.4, 1.2.99.2, 2.1.1.245
   2,4-Diamino-6-nitrotoluene ⇌ 2,4-Diamino-6-hydroxylaminotoluene  (intracellular)
   Genes: O3K_03930 or O3K_03945 or O3K_16480 or O3K_16485
   KEGG R08034

2. R08042, EC 1.-.-.-
   H2O + 2-hydroxylamino-4,6-dinitrotoluene + 2 NAD(+) ⇌ 2 H(+) + 2 NADH(2-) + 2,4,6-trinitrotoluene  (intracellular)
   Genes: O3K_11980 or O3K_17090 or O3K_18725
   KEGG R08042

3. R08017, EC 1.-.-.-
   2 H(+) + 2 NADH(2-) + 2,4,6-trinitrotoluene ⇌ 4-hydroxylamino-2,6-dinitrotoluene + H2O + 2 NAD(+)  (intracellular)
   Genes: O3K_11980 or O3K_17090 or O3K_18725
   KEGG R08017

4. R08014, EC 1.-.-.-, 1.7.1.-
   2 H(+) + 2,4,6-trinitrotoluene + 2 NADPH ⇌ 4-hydroxylamino-2,6-dinitrotoluene + H2O + 2 NADP(+)  (intracellular)
   Genes: O3K_11980 or O3K_17090 or O3K_18725
   KEGG R08014

Subsystem: Nitrotoluene degradation